One subsystem of AGORA2 Escherichia coli MP021017 1, a genome-scale metabolic model of Escherichia coli MP021017 1, version 2.01: 17 reactions and 34 genes.

reaction | equation | compartment | EC | gene rule | PMID
2-Hydroxybutyrate:NAD+ Oxidoreductase | 2-Hydroxybutyrate + Nicotinamide adenine dinucleotide <=> 2-Oxobutanoate + proton + Nicotinamide adenine dinucleotide - reduced | cytosol | 1.1.1.27 | ECMP0210171_RS21465 | -
2-Oxobutanoate formate lyase | 2-Oxobutanoate + Coenzyme A => Formate + Propanoyl-CoA | cytosol | 2.3.1.54 | (ECMP0210171_RS23595 or ECMP0210171_RS18885 or ECMP0210171_RS04975) or ECMP0210171_RS18885 | -
2-Methylcitrate Synthase | Water + Oxaloacetate + Propanoyl-CoA => 2-methylcitrate(3-) + Coenzyme A + proton | cytosol | 2.3.3.5 | (ECMP0210171_RS03205 or WP_001408386.1) or ECMP0210171_RS23945 | -
2-methylcitrate dehydratase | 2-methylcitrate(3-) => (Z)-but-2-ene-1,2,3-tricarboxylate + Water | cytosol | 4.2.1.79 | WP_001408388.1 or ECMP0210171_RS03200 | -
2-methylisocitrate dehydratase | (Z)-but-2-ene-1,2,3-tricarboxylate + Water => (2S,3R)-3-hydroxybutane-1,2,3-tricarboxylate | cytosol | 4.2.1.99 | - | -
methylisocitrate lyase | (2S,3R)-3-hydroxybutane-1,2,3-tricarboxylate <=> Pyruvate + Succinate | cytosol | 4.1.3.30 | WP_000052206.1 or ECMP0210171_RS03210 | -
Malonyl CoA pyruvate carboxytransferase | Malonyl-CoA + Pyruvate <=> Acetyl-CoA + Oxaloacetate | cytosol | - | ECMP0210171_RS25180 or WP_000013047.1 | -
S 2 Methyl 3 oxopropanoyl CoA pyruvate carboxyltransferase | (S)-methylmalonyl-CoA(5-) + Pyruvate <=> Oxaloacetate + Propanoyl-CoA | cytosol | - | ECMP0210171_RS25180 or WP_000013047.1 | -
Propanoyl-CoA:acetyl-CoA C-acyltransferase | choloyl-CoA(4-) + Propanoyl-CoA <=> 3alpha,7alpha,12alpha-trihydroxy-24-oxo-5beta-cholestan-26-oyl-CoA(4-) + Coenzyme A | cytosol | - | ECMP0210171_RS03155 or WP_001408403.1 | -
Phosphate acetyltransferase | hydrogenphosphate + Propanoyl-CoA => Coenzyme A + Propanoyl phosphate | cytosol | 2.3.1.8 | WP_000086722.1 or ECMP0210171_RS13985 | -
Propionate kinase | ADP + Propanoyl phosphate <=> ATP + Propionate | cytosol | 2.7.2.1 | (WP_000095707.1 or ECMP0210171_RS13980 or ECMP0210171_RS18890) or ECMP0210171_RS18890 or ECMP0210171_RS18890 | -
Acetate Coenzyme A Ligase (ADP-Forming) | ATP + Coenzyme A + Propionate => ADP + hydrogenphosphate + Propanoyl-CoA | cytosol | 6.2.1.13 | (WP_000010276.1 or ECMP0210171_RS03195) and (WP_000078239.1 or ECMP0210171_RS24260) | -
Acetyl Coenzyme A Synthase (Propionate) | ATP + Coenzyme A + Propionate => AMP + Propanoyl-CoA + Diphosphate | cytosol | 6.2.1.17 | ECMP0210171_RS03195 or WP_000010276.1 | -
3-Hydroxypropionate Dehydrogenase | 3-hydroxypropionate + Nicotinamide adenine dinucleotide <=> proton + 3-oxopropanoate + Nicotinamide adenine dinucleotide - reduced | cytosol | 1.1.1.59 | ECMP0210171_RS09175 | -
3-Oxopropanoate:NADP+ oxidoreductase (decarboxylating, CoA-acetylating) | Coenzyme A + 3-oxopropanoate + Nicotinamide adenine dinucleotide phosphate <=> proton + Malonyl-CoA + Nicotinamide adenine dinucleotide phosphate - reduced | cytosol | - | WP_000799956.1 or WP_001410637.1 or ECMP0210171_RS20515 | -
Acetoacetyl Coenzyme A:Acetate Coa-Transferase | Acetoacetate + ATP + Coenzyme A => Acetoacetyl-CoA + AMP + Diphosphate | cytosol | 6.2.1.16 | (ECMP0210171_RS18185 or ECMP0210171_RS18180 or ECMP0210171_RS11220 or WP_032194537.1) and unknown gene | -
Methylmalonyl-CoA mutase | Succinyl-CoA <=> (R)-methylmalonyl-CoA(5-) | cytosol | 5.4.99.2 | WP_001687903.1 or ECMP0210171_RS17840 | -

Subsystem: Propanoate metabolism